AGORA2 Klebsiella oxytoca 10 5243: Starch and sucrose metabolism
Organism: Klebsiella oxytoca 10 5243
22 reactions and 23 genes.
Reactions are grouped by the subsystem they have in other AGORA2 strains.

- cellobiose + H2O => 2 D-glucose in the cytoplasm. 1,4-beta-D-Glucan glucohydrolase (EC 3.2.1.21), encoded by HMPREF9687_RS10700 or HMPREF9687_RS17870 or HMPREF9687_RS11610 or HMPREF9687_RS25130 or HMPREF9687_RS16285 or HMPREF9687_RS21040.
- H2O + alpha-Methyl-D-glucoside <=> D-glucose + methanol in the cytoplasm. beta-glucosidase (methyl-alpha-D-glucoside) (EC 3.2.1.21), encoded by HMPREF9687_RS21040 or HMPREF9687_RS25130 or HMPREF9687_RS16285 or HMPREF9687_RS11610 or HMPREF9687_RS10700 or HMPREF9687_RS17870.
- H2O + beta-Methylglucoside <=> D-glucose + methanol in the cytoplasm. beta-glucosidase (EC 3.2.1.21), encoded by HMPREF9687_RS21040 or HMPREF9687_RS10700 or HMPREF9687_RS17870 or HMPREF9687_RS11610 or HMPREF9687_RS16285 or HMPREF9687_RS25130.
- H2O + Sucrose 6-phosphate => D-Fructose + D-Glucose 6-phosphate in the cytoplasm. beta-fructofuranosidase (EC 3.2.1.26), no gene assigned.
- D-Glucose 6-phosphate + UDPglucose => H+ + alpha,alpha-Trehalose 6-phosphate + UDP in the cytoplasm. alpha,alpha-trehalose-phosphate synthase (UDP-forming) (EC 2.4.1.15), encoded by HMPREF9687_RS15765.
- H2O + alpha,alpha-Trehalose 6-phosphate => D-Glucose 6-phosphate + D-glucose in the cytoplasm. trehalose-6-phosphate hydrolase (EC 3.2.1.93), encoded by HMPREF9687_RS02155.
- H2O + alpha,alpha-Trehalose 6-phosphate => phosphate + Trehalose in the cytoplasm. trehalose-phosphatase (EC 3.1.3.12), encoded by HMPREF9687_RS15760.
- Trehalose <=> Maltose in the cytoplasm. maltose trehalose isomerase (EC 5.4.99.16), encoded by HMPREF9687_RS17630.
- Maltose + maltotriose => D-glucose + Maltotetraose in the cytoplasm. Amylomaltase (maltotriose) (EC 2.4.1.25), encoded by HMPREF9687_RS07585.
- Maltose + Maltotetraose => D-glucose + maltopentaose in the cytoplasm. Amylomaltase (maltotetraose) (EC 2.4.1.25), encoded by HMPREF9687_RS07585.
- Maltose + maltopentaose => D-glucose + Maltohexaose in the cytoplasm. Amylomaltase (maltopentaose) (EC 2.4.1.25), encoded by HMPREF9687_RS07585.
- Maltose + Maltohexaose => D-glucose + maltoheptaose in the cytoplasm. Amylomaltase (maltohexaose) (EC 2.4.1.25), encoded by HMPREF9687_RS07585.
- maltoheptaose + phosphate <=> D-Glucose 1-phosphate + Maltohexaose in the cytoplasm. Maltodextrin phosphorylase (maltoheptaose) (EC 2.4.1.1), encoded by HMPREF9687_RS07580.
- maltopentaose + phosphate <=> D-Glucose 1-phosphate + Maltotetraose in the cytoplasm. Maltodextrin phosphorylase (maltopentaose) (EC 2.4.1.1), encoded by HMPREF9687_RS07580.
- Maltohexaose + phosphate <=> D-Glucose 1-phosphate + maltopentaose in the cytoplasm. Maltodextrin phosphorylase (maltohexaose) (EC 2.4.1.1), encoded by HMPREF9687_RS07580.
- H2O + Maltose => 2 D-glucose in the cytoplasm. Alpha-Glucosidase (EC 3.2.1.20), encoded by HMPREF9687_RS23325 or HMPREF9687_RS26235.
- Acetyl-CoA + Maltose <=> Acetyl-maltose + CoA in the cytoplasm. maltose O-acetyltransferase (EC 2.3.1.79), encoded by HMPREF9687_RS25645.
- H2O + Trehalose => 2 D-glucose in the cytoplasm. Alpha, Alpha-Trehalase (EC 3.2.1.28), encoded by HMPREF9687_RS16270 or HMPREF9687_RS07070.
- ADP alpha-D-glucoside(2-) => ADP + Glycogen + H+ in the cytoplasm. glycogen synthase (ADPGlc) (EC 2.4.1.21), encoded by HMPREF9687_RS07530.
- Glycogen + phosphate => D-Glucose 1-phosphate in the cytoplasm. glycogen phosphorylase, encoded by HMPREF9687_RS07580 or HMPREF9687_RS07535.
- H2O + Maltose 6-phosphate => D-Glucose 6-phosphate + D-glucose in the cytoplasm. maltose-6-phosphate hydrolase (EC 3.2.1.122), encoded by HMPREF9687_RS15250 or HMPREF9687_RS06020 or HMPREF9687_RS06340.
- H2O + UDPglucose => D-Glucose 1-phosphate + 2 H+ + UMP in the cytoplasm. UDPglucose Pyrophosphohydrolase (EC 3.6.1.45, 3.6.1.8, 3.6.1.9), encoded by HMPREF9687_RS25545.

Genes: HMPREF9687_RS07585, HMPREF9687_RS10700, HMPREF9687_RS17870, HMPREF9687_RS11610, HMPREF9687_RS25130, HMPREF9687_RS16285, HMPREF9687_RS21040, HMPREF9687_RS07580, HMPREF9687_RS07535, HMPREF9687_RS07530, HMPREF9687_RS23325, HMPREF9687_RS26235, HMPREF9687_RS15250, HMPREF9687_RS06020, HMPREF9687_RS06340, HMPREF9687_RS25645, HMPREF9687_RS17630, HMPREF9687_RS02155, HMPREF9687_RS15760, HMPREF9687_RS15765, HMPREF9687_RS16270, HMPREF9687_RS07070, HMPREF9687_RS25545